Bile acid metabolism in Helicobacter pylori GAMchJs114i
Subsystem of AGORA2 Helicobacter pylori GAMchJs114i, a genome-scale metabolic model of Helicobacter pylori GAMchJs114i, version 2.01. It holds 3 reactions and 1 gene.
Reactions are grouped by the subsystem they have in other AGORA2 strains.

- 7alpha,12alpha-Dihydroxy-3-oxochol-4-enoate <=> H2O + 12alpha-Hydroxy-3-oxochola-4,6-dienoate in the cytoplasm. 7alpha,12alpha-dihydroxy-3-oxochol-4-enoate hydro-lyase, encoded by WP_000955604.1.
- Glycodeoxycholic Acid + H2O => deoxycholic acid + Glycine + H+ in the periplasm. Glycodeoxycholate hydrolysis by bile salt hydrolase (EC 3.5.1.24), periplasmatic, no gene assigned.
- H2O + Taurodeoxycholic acid => deoxycholic acid + Taurine in the periplasm. Taurodeoxycholate hydrolysis by bile salt hydrolase (EC 3.5.1.24), periplasmatic, no gene assigned.